output_pathwaytools_ec042 (PaulineGHG/aucomana): lipid IVA biosynthesis (P. gingivalis)
Organism: an organism or community that the file does not name
7 reactions and 5 genes.

1. UDP-3-O-[3-hydroxymyristoyl] glucosamine N-acyltransferase
   a (3R)-3-hydroxy-15-methylhexanoyl-[acp] + UDP-3-O-[(3R)-3-hydroxy-13-methyltetradecanoyl]-α-D-glucosamine → UDP-2-N-[(3R)-3-hydroxy-15-methylhexadecanoyl]-3-O-[(3R)-3-hydroxy-13-methyltetradecanoyl]-α-D-glucosamine + a soluble [acyl-carrier protein] + H+  (cytosol)
   Genes: EC042_0177

2. lipid-A-disaccharide synthase
   lipid X (P. gingivalis) + UDP-2-N-[(3R)-3-hydroxy-15-methylhexadecanoyl]-3-O-[(3R)-3-hydroxy-13-methyltetradecanoyl]-α-D-glucosamine → H+ + lipid A disaccharide (P. gingivalis) + UDP  (cytosol)
   Genes: EC042_0180

3. tetraacyldisaccharide 4'-kinase (lipid A 4'-kinase)
   lipid A disaccharide (P. gingivalis) + ATP → ADP + H+ + lipid IVA (P. gingivalis)  (cytosol)
   Genes: EC042_1005

4. acyl-[acyl-carrier-protein]--UDP-N-acetylglucos am ine O-acyltransferase
   UDP-N-acetyl-α-D-glucosamine + a (3R)-3-hydroxy-13-methyltetradecanoyl-[acp] → UDP-3-O-[(3R)-3-hydroxy-13-methyltetradecanoyl]-N-acetyl-α-D-glucosamine + a soluble [acyl-carrier protein]  (cytosol)
   Genes: EC042_0179

5. UDP-3-O-[3-hydroxymyristoyl] glucosamine N-acyltransferase
   a (3R)-3-hydroxy-15-methylhexanoyl-[acp] + UDP-3-O-[(3R)-3-hydroxy-hexadecanoyl]-α-D-glucosamine → UDP-2-N-[(3R)-3-hydroxy-16-methylhexadecanoyl]-3-O-[(3R)-3-hydroxyhexadecanoyl]-α-D-glucosamine + a soluble [acyl-carrier protein] + H+  (cytosol)
   Genes: EC042_0177

6. UDP-2,3-diacylglucosamine hydrolase
   UDP-2-N-[(3R)-3-hydroxy-16-methylhexadecanoyl]-3-O-[(3R)-3-hydroxyhexadecanoyl]-α-D-glucosamine + H2O → lipid X (P. gingivalis) + UMP + 2 H+  (cytosol)
   Genes: EC042_0567

7. acyl-[acyl-carrier-protein]--UDP-N-acetylglucos am ine O-acyltransferase
   UDP-N-acetyl-α-D-glucosamine + a (3R)-3-hydroxyhexadecanoyl-[acyl-carrier protein] → UDP-3-O-[(3R)-3-hydroxyhexanoyl]-N-acetyl-α-D-glucosamine + a soluble [acyl-carrier protein]  (cytosol)
   Genes: EC042_0179